2,5-xylenol and 3,5-xylenol degradation in Hyphomicrobium nitrativorans
Subsystem of Hyphomicrobium-nitrativorans (paromita98/RECONSTRUCTION-OF-GENOME-SCALE-METABOLIC-MODEL), a genome-scale metabolic model of Hyphomicrobium nitrativorans. It holds 13 reactions and 4 genes.

1. 4-Hydroxybenzaldehyde:NADP+ oxidoreductase, EC 1.2.1.7
   H2O + NADP + p-Hydroxybenzaldehyde <=> 2 H+ + NADPH + 4-Hydroxybenzoate  (cytosol)

2. benzaldehyde:NADP+ oxidoreductase, EC 1.2.1.7
   H2O + NADP + Benzaldehyde <=> 2 H+ + NADPH + Benzoate  (cytosol)

3. Phenylethylalcohol:NAD+ oxidoreductase, EC 1.1.1.1
   NAD + 2-phenylethanol <=> H+ + NADH + alpha-Tolualdehyde  (cytosol)

4. (R)-2-Methylmalate hydro-lyase, EC 4.2.1.35
   D-Citramalate <=> H2O + Citraconate  (cytosol)
   Genes: NC_022997_1_1195169_1196563 and NC_022997_1_1198317_1198919

5. 4-Hydroxyphenylethanol:NAD+ oxidoreductase, EC 1.1.1.1
   NAD + Tyrosol <=> H+ + NADH + 4-Hydroxyphenylacetaldehyde  (cytosol)

6. p-Methylbenzaldehyde:NADP+ oxidoreductase, EC 1.2.1.28
   H2O + NADP + p-Tolualdehyde <=> 2 H+ + NADPH + Toluate  (cytosol)
   Genes: NC_022997_1_1481145_1479727

7. Benzaldehyde dehydrogenase, EC 1.2.1.7
   H2O + NAD + p-Tolualdehyde <=> 2 H+ + NADH + Toluate  (cytosol)

8. rxn03934, EC 1.2.1.28
   H2O + NADP + o-Tolualdehyde <=> 2 H+ + NADPH + o-Toluate  (cytosol)
   Genes: NC_022997_1_1481145_1479727

9. rxn03935, EC 1.2.1.28
   H2O + NADP + m-Tolualdehyde <=> 2 H+ + NADPH + m-toluate  (cytosol)
   Genes: NC_022997_1_1481145_1479727

10. Benzaldehyde dehydrogenase, EC 1.2.1.7
   H2O + NAD + m-Tolualdehyde <=> 2 H+ + NADH + m-toluate  (cytosol)

11. 3-hydroxybenzaldehyde:NADP+ oxidoreductase, EC 1.2.1.7
   H2O + NADP + 3-Hydroxybenzaldehyde <=> 2 H+ + NADPH + 3-Hydroxybenzoate  (cytosol)

12. 3-hydroxybenzoate,NADH:oxygen oxidoreductase (6-hydroxylating), EC 1.14.13.24
   H+ + O2 + NADH + 3-Hydroxybenzoate => H2O + NAD + Gentisate  (cytosol)
   Genes: NC_022997_1_3427673_3426570

13. Gentisate:oxygen 1,2-oxidoreductase (decyclizing), EC 1.13.11.4
   O2 + Gentisate => H+ + Maleylpyruvate  (cytosol)